E_coli_UTI89 (behzadk/ParaGEM): Energy Metabolism
Organism: an organism or community that the file does not name
6 reactions and 10 genes.
The model file names no subsystems; reactions are grouped by the subsystem or pathway that their identifiers have in BiGG, VMH, KEGG or MetaCyc, so a group may be only a fragment of its pathway.

- 2 Fe3+ [extracellular space] + Ubiquinol [cytosol] → 2 Fe2+ [extracellular space] + 2 H+ [extracellular space] + Ubiquinone [cytosol]. Quinon:iron(III) oxidoreductase, no gene assigned.
- Flavin adenine dinucleotide reduced + 2 Nicotinamide adenine dinucleotide + Ferredoxin (reduced form 4:2) ⇌ Flavin adenine dinucleotide oxidized + 2 Nicotinamide adenine dinucleotide - reduced + Ferredoxin (oxidized form 4:2) in the cytosol. NAD:FAD oxidoreductase, encoded by ABE05557_1 and ABE05558_1.
- Flavin adenine dinucleotide reduced + Ubiquinone → Flavin adenine dinucleotide oxidized + Ubiquinol in the cytosol. Succinate dehydrogenase cytochrome b, encoded by ABE10213_1.
- Ferrocytochrome c C42H53FeN8O6S2 + Ferricytochrome c ⇌ Ferricytochrome b + Ferrocytochrome C in the cytosol. Cytochrome b Cytochrome c electron transfer, encoded by ABE09479_1.
- Menaquinol 8 [cytosol] + 2 Ferricytochrome b [cytosol] → Menaquinone 8 [cytosol] + 2 H+ [periplasm] + 2 Ferrocytochrome c C42H53FeN8O6S2 [cytosol]. Cytochrome b Menaquinone oxidoreductase, encoded by ABE07338_1.
- 2 H+ [cytosol] + H2 [cytosol] + Menaquinone 8 [cytosol] → Menaquinol 8 [cytosol] + 2 H+ [extracellular space]. Hydrogenase (menaquinone8: 2 protons), encoded by (ABE08863_1 and ABE08866_1) or (ABE06524_1 and ABE06525_1 and ABE06526_1).